# Degradation of flavonoids - Rhizobium etli CFN 42
KEGG pathway ret00946
Organism: Rhizobium etli CFN 42 (Prokaryotes > Bacteria > Alphaproteobacteria > Rhizobium)
Projected from a reference pathway through KEGG orthologs, so not all of it need apply to this organism.
Class: Metabolism > Biosynthesis of other secondary metabolites

[Reactions]
  Daidzin => Daidzein. Daidzin + H2O <=> Daidzein + beta-D-Glucose (R13051, EC 3.2.1.21). Catalysed by beta-glucosidase: bglSf (RHE_PF00473), RHE_PD00043; beta-glucosidase: bglSch (RHE_CH03640).
  Genistin => Genistein. Genistin + H2O <=> Genistein + beta-D-Glucose (R13052, EC 3.2.1.21). Catalysed by beta-glucosidase: bglSf, RHE_PD00043; beta-glucosidase: bglSch.
  Rutin => Isoquercitrin. Rutin + H2O <=> Isoquercitrin + beta-L-Rhamnose (R13063, EC 3.2.1.40). Catalysed by alpha-L-rhamnosidase: RHE_PC00040.
  Isoquercitrin => Quercetin. Isoquercitrin + H2O <=> Quercetin + beta-D-Glucose (R13065, EC 3.2.1.21). Catalysed by beta-glucosidase: bglSf, RHE_PD00043; beta-glucosidase: bglSch.
  Naringin => Naringenin 7-O-beta-D-glucoside. Naringin + H2O <=> Naringenin 7-O-beta-D-glucoside + beta-L-Rhamnose (R13064, EC 3.2.1.40). Catalysed by alpha-L-rhamnosidase: RHE_PC00040.
  Naringenin 7-O-beta-D-glucoside => Naringenin. Naringenin 7-O-beta-D-glucoside + H2O <=> Naringenin + beta-D-Glucose (R13081, EC 3.2.1.21). Catalysed by beta-glucosidase: bglSf, RHE_PD00043; beta-glucosidase: bglSch.
